SRR9275315.asm1 (Gibbons-Lab/2021_microbiome_course_data): Carbohydrates and related molecules
Organism: an organism or community that the file does not name
9 reactions and 7 genes.
The model file names no subsystems; reactions are grouped by the subsystem or pathway that their identifiers have in BiGG, VMH, KEGG or MetaCyc, so a group may be only a fragment of its pathway.

1. Aldehyde dehydrogenase  aminoacetaldehyde  NAD
   Aminoacetaldehyde C2H5NO + H2O + Nicotinamide adenine dinucleotide => Glycine + 2 H+ + Nicotinamide adenine dinucleotide - reduced  (cytosol)

2. Galactarate dehydratase, EC 4.2.1.42
   D Galactarate => 5 Dehydro 4 deoxy D glucarate + H2O  (cytosol)
   Genes: k141_336_76

3. 5 dehydro 4 deoxyglucarate aldolase, EC 4.1.2.20
   5 Dehydro 4 deoxy D glucarate => 2 Hydroxy 3 oxopropanoate + Pyruvate  (cytosol)

4. 2 hydroxy 3 oxopropionate reductase  NAD, EC 1.1.1.60
   (R)-Glycerate + Nicotinamide adenine dinucleotide <=> 2 Hydroxy 3 oxopropanoate + H+ + Nicotinamide adenine dinucleotide - reduced  (cytosol)

5. Glyoxalate carboligase, EC 4.1.1.47
   2 Glyoxylate + H+ => 2 Hydroxy 3 oxopropanoate + CO2  (cytosol)
   Genes: k141_286_32

6. Inositol catabolic reactions  lumped
   2-Inosose + ATP => ADP + Dihydroxyacetone phosphate + 2 H+ + Malonate semialdehyde  (cytosol)
   Genes: k141_286_32 and k141_37_36 and k141_91_1

7. Alpha N arabinofuranosidase
   Alpha L Arabinan + 3 H2O => 3 L-Arabinose  (extracellular space)
   Genes: k141_215_28

8. B phosphoglucomutase, EC 5.4.2.6
   Beta D glucose 6 phosphate <=> Beta D Glucose 1 phosphate  (cytosol)
   Genes: k141_310_36

9. Succinate dehydrogenase
   Flavin adenine dinucleotide reduced [cytosol] + 2 H+ [extracellular space] + Menaquinone 7 [cytosol] => Flavin adenine dinucleotide oxidized [cytosol] + 2 H+ [cytosol] + Menaquinol 7 [cytosol]
   Genes: k141_173_12